One subsystem of L_lactis_3A (DriesClose/Validation-PaRMMoSaHN), a genome-scale metabolic model of an organism or community that the file does not name: 3 reactions and 5 genes.

reaction | equation | compartment | EC | gene rule | PMID
NADH:ubiquinone oxidoreductase | H+ + NADH + Q → NAD + QH2 | cytosol | 7.1.1.2, 1.6.5.3 | EABAIN_01915 or EABAIN_04430 or EABAIN_04435 | -
cytochrome oxidase bd (ubiquinol-8: 2 protons) (periplasm) | 2 H+ [cytosol] + 0.5 O2 [cytosol] + Ubiquinol-8 [cytosol] → H2O [cytosol] + 2 H+ [extracellular space] + Ubiquinone-8 [cytosol] | several | 7.1.1.7, 1.10.3.14 | EABAIN_03855 and EABAIN_03860 | -
ubiquinol oxidase | 4 H+ [cytosol] + O2 [cytosol] + 2 Ubiquinol-8 [cytosol] → 2 H2O [cytosol] + 4 H+ [extracellular space] + 2 Ubiquinone-8 [cytosol] | several | 7.1.1.7, 1.10.3.14 | EABAIN_03855 and EABAIN_03860 | -

Subsystem: NADH to cytochrome bd oxidase electron transfer II